One subsystem of 1280954.3 (emmamglass/ProbioticsAndWomensHealth), a genome-scale metabolic model of Hyphomonas polymorpha PS728: 6 reactions and 10 genes.
The model file names no subsystems; reactions are grouped by the subsystem or pathway that their identifiers have in BiGG, VMH, KEGG or MetaCyc, so a group may be only a fragment of its pathway.
The model names genes by KEGG entries, such as hne:HNE_1590. These are probably homologs, not this organism's own genes.

1. 6-Carboxyhexanoyl-Coa:L-Alanine C-Carboxyhexanoyltransferase (Decarboxylating), EC 2.3.1.47
   L-Alanine + H+ + Pimeloyl-CoA <-> 8-Amino-7-oxononanoate + CoA + CO2  (cytosol)
   Genes: hne:HNE_1590 or hne:HNE_1248

2. 7,8-diaminonanoate transaminase, EC 2.6.1.62
   S-Adenosyl-L-methionine + 8-Amino-7-oxononanoate <-> S-Adenosyl-4-methylthio-2-oxobutanoate + 7-8-Diaminononanoate  (cytosol)
   Genes: hne:HNE_1247

3. 7,8-Diaminononanoate:carbon-dioxide cyclo-ligase, EC 6.3.3.3
   7-8-Diaminononanoate + ATP + CO2 -> Dethiobiotin + ADP + Phosphate + 3 H+  (cytosol)
   Genes: sgl:SG1466 or hne:HNE_1249

4. Biotin:CoA ligase (AMP-forming), EC 6.2.1.11, 6.3.4.10, 6.3.4.11
   BIOT + ATP -> Biotinyl-5-AMP + PPi  (cytosol)
   Genes: hne:HNE_1759

5. Biotinyl-5'-AMP:apo-[carboxylase] ligase (AMP-forming), EC 6.3.4.10, 6.3.4.11, 6.3.4.15
   Apo-[carboxylase] + Biotinyl-5-AMP <-> AMP + 2 H+ + Holo-[carboxylase]  (cytosol)
   Genes: hne:HNE_1759

6. S-Adenosyl-L-Methionine:Malonyl-Coa O-Methyltransferase, EC 2.1.1.197
   S-Adenosyl-L-methionine + Malonyl-CoA <-> Malonyl-CoA methyl ester + S-Adenosyl-homocysteine  (cytosol)
   Genes: tti:THITH_16530 or msd:MYSTI_00454 or app:CAP2UW1_2158 or hhu:AR456_11965

Subsystem: Biotin metabolism